Methionine metabolism in Aspergillus
Subsystem of panAsp_v3 (panAsp-GEM), a genome-scale metabolic model of Aspergillus. It holds 14 reactions and 20 genes.

reaction | equation | compartment | EC | gene rule | PMID
r858: Homoserine O-acetyltransferase | acetyl-CoA + L-homoserine <=> CoA + O-acetyl-L-homoserine | cytoplasm | 2.3.1.31 | cluster_2573 or cluster_2645 or cluster_442 | -
r864: O-acetylhomoserine (thiol)-lyase | H2S + O-acetyl-L-homoserine => acetate + L-homocysteine | cytoplasm | 2.5.1.49 | cluster_9131 | -
r851: 5-methyltetrahydropteroyltriglutamate - homocysteine S-methyltransferase | L-homocysteine + 5-methyltetrahydropteroyltri-L-glutamate => L-methionine + tetrahydropteroyltri-L-glutamate | cytoplasm | 2.1.1.14 | cluster_10649 or cluster_3643 | -
r855: S-adenosylmethionine synthetase | ATP + L-methionine => phosphate + diphosphate + S-adenosyl-L-methionine | cytoplasm | 2.5.1.6 | cluster_8270 | -
r867: Diphthine synthase | 2-(3-amino-3-carboxypropyl)-L-histidine + S-adenosyl-L-methionine => 2-[3-carboxy-3-(methylammonio)propyl]-L-histidine + S-adenosyl-L-homocysteine | cytoplasm | 2.1.1.98 | cluster_14007 | -
r857: Adenosylhomocysteinase | S-adenosyl-L-homocysteine => adenosine + L-homocysteine | cytoplasm | 3.3.1.1 | cluster_9478 | -
r853: 5-methyltetrahydropteroyltriglutamate - homocysteine S-methyltransferase | L-homocysteine + 5-methyltetrahydrofolate => L-methionine + tetrahydrofolate | cytoplasm | 2.1.1.13 | cluster_10649 or cluster_3643 | -
r872: Methionyl-tRNA synthetase | ATP + L-methionine + transfer RNA => AMP + L-methionyl-tRNA(Met) + diphosphate | cytoplasm | 6.1.1.10 | cluster_6256 | -
r870: Homocysteine S-methyltransferase | L-homocysteine + S-adenosyl-L-methionine => L-methionine + S-adenosyl-L-homocysteine | cytoplasm | 2.1.1.10 | cluster_2648 | -
r871: S-methyl-5-thioadenosine phosphorylase | 5'-S-methyl-5'-thioadenosine + phosphate => S-methyl-5-thio-D-ribose 1-phosphate + adenine | cytoplasm | 2.4.2.28 | cluster_3317 | -
r845: Cystathionine gamma-synthase | L-cysteine + O-phospho-L-homoserine => L-cystathionine + succinate | cytoplasm | 2.5.1.48 | cluster_171 or cluster_6076 | -
r847: cystathionine beta-lyase | H2O + L-cystathionine => L-homocysteine + NH3 + pyruvate | cytoplasm | 4.4.1.8 | cluster_10793 or cluster_3176 or cluster_604 or cluster_6963 | -
r868: Cystathionine gamma-lyase | L-cystathionine => L-cysteine + NH3 + 2-oxobutanoate | cytoplasm | 4.4.1.1 | cluster_10400 or cluster_4211 | -
r865: Cystathionine gamma-synthase | L-cysteine + O-succinyl-L-homoserine => L-cystathionine + succinate | cytoplasm | 2.5.1.48 | cluster_171 or cluster_6076 | -